A KEGG organism pathway
Organism: Bacillus paramobilis (Prokaryotes > Bacteria > Bacilli > Bacillus)
Derived from the reference map by orthology, which does not show that the pathway is active here.
Only part of this genome's gene assignments is listed here.

## Reaction sequence 1 (genes listed for only part of it)
1. Malonyl-[acyl-carrier protein] => Malonyl-[acp] methyl ester. S-Adenosyl-L-methionine + Malonyl-[acyl-carrier protein] <=> S-Adenosyl-L-homocysteine + Malonyl-[acp] methyl ester (R09543, EC 2.1.1.197). Catalysed by malonyl-CoA O-methyltransferase: bioC (AABL52_06865).
2. Malonyl-[acp] methyl ester => 3-Ketoglutaryl-[acp] methyl ester. Malonyl-[acp] methyl ester + Malonyl-[acyl-carrier protein] <=> 3-Ketoglutaryl-[acp] methyl ester + CO2 + Acyl-carrier protein (R10115, EC 2.3.1.179). Catalysed by 3-oxoacyl-[acyl-carrier-protein] synthase II: fabF (AABL52_20965).
3. 3-Ketoglutaryl-[acp] methyl ester => 3-Hydroxyglutaryl-[acp] methyl ester. 3-Ketoglutaryl-[acp] methyl ester + NADPH + H+ <=> 3-Hydroxyglutaryl-[acp] methyl ester + NADP+ (R10116, EC 1.1.1.100). Catalysed by 3-oxoacyl-[acyl-carrier protein] reductase: AABL52_10840.
4. 3-Hydroxyglutaryl-[acp] methyl ester => Enoylglutaryl-[acp] methyl ester. Reaction R10117.
5. Enoylglutaryl-[acp] methyl ester => Glutaryl-[acp] methyl ester. Enoylglutaryl-[acp] methyl ester + NADPH + H+ <=> Glutaryl-[acp] methyl ester + NADP+ (R10118, EC 1.3.1.10). Catalysed by enoyl-[acyl-carrier protein] reductase I: fabI (AABL52_20755).
6. Glutaryl-[acp] methyl ester => 3-Ketopimeloyl-[acp] methyl ester. Glutaryl-[acp] methyl ester + Malonyl-[acyl-carrier protein] <=> 3-Ketopimeloyl-[acp] methyl ester + CO2 + Acyl-carrier protein (R10119, EC 2.3.1.179). Catalysed by 3-oxoacyl-[acyl-carrier-protein] synthase II: fabF.
7. 3-Ketopimeloyl-[acp] methyl ester => 3-Hydroxypimeloyl-[acp] methyl ester. 3-Ketopimeloyl-[acp] methyl ester + NADPH + H+ <=> 3-Hydroxypimeloyl-[acp] methyl ester + NADP+ (R10120, EC 1.1.1.100). Catalysed by 3-oxoacyl-[acyl-carrier protein] reductase: AABL52_10840.
8. 3-Hydroxypimeloyl-[acp] methyl ester => Enoylpimeloyl-[acp] methyl ester. Reaction R10121.
9. Enoylpimeloyl-[acp] methyl ester => Pimeloyl-[acyl-carrier protein] methyl ester. Enoylpimeloyl-[acp] methyl ester + NADPH + H+ <=> Pimeloyl-[acyl-carrier protein] methyl ester + NADP+ (R10122, EC 1.3.1.10). Catalysed by enoyl-[acyl-carrier protein] reductase I: fabI.
10. Pimeloyl-[acyl-carrier protein] methyl ester => Pimeloyl-[acyl-carrier protein]. Reaction R09725.

## Reaction sequence 2
1. UMP <=> UDP. ATP + UMP <=> ADP + UDP (R00158, EC 2.7.4.22). Catalysed by uridylate kinase: pyrH (AABL52_08375), pyrH (AABL52_18160).
2. UDP <=> UTP. ATP + UDP <=> ADP + UTP (R00156, EC 2.7.4.6). Catalysed by nucleoside-diphosphate kinase: ndk (AABL52_19295).
3. UTP => CTP. ATP + UTP + Ammonia <=> ADP + Orthophosphate + CTP (R00571, EC 6.3.4.2). Catalysed by CTP synthase: pyrG (AABL52_00840). Alternatively: ATP + UTP + L-Glutamine + H2O <=> ADP + Orthophosphate + CTP + L-Glutamate (R00573, EC 6.3.4.2). Catalysed by CTP synthase: pyrG.
4. CTP <=> CDP. ATP + CDP <=> ADP + CTP (R00570, EC 2.7.4.6). Catalysed by nucleoside-diphosphate kinase: ndk.

## Reaction sequence 3
1. L-Valine <=> 3-Methyl-2-oxobutanoic acid. L-Valine + 2-Oxoglutarate <=> 3-Methyl-2-oxobutanoic acid + L-Glutamate (R01214, EC 2.6.1.42). Catalysed by branched-chain amino acid aminotransferase: ilvE (AABL52_17875), ilvE (AABL52_19885).
2. 3-Methyl-2-oxobutanoic acid => 2-Dehydropantoate. 5,10-Methylenetetrahydrofolate + 3-Methyl-2-oxobutanoic acid + H2O <=> Tetrahydrofolate + 2-Dehydropantoate (R01226, EC 2.1.2.11). Catalysed by 3-methyl-2-oxobutanoate hydroxymethyltransferase: panB (AABL52_19175).
3. 2-Dehydropantoate => (R)-Pantoate. (R)-Pantoate + NADP+ <=> 2-Dehydropantoate + NADPH + H+ (R02472, EC 1.1.1.169). Catalysed by 2-dehydropantoate 2-reductase: panE (AABL52_07890), panE (AABL52_17730).
4. New starting compound: L-Aspartate => beta-Alanine. L-Aspartate <=> beta-Alanine + CO2 (R00489, EC 4.1.1.11). Catalysed by aspartate 1-decarboxylase: panD (AABL52_19165).
5. (R)-Pantoate + beta-Alanine => Pantothenate. ATP + (R)-Pantoate + beta-Alanine <=> AMP + Diphosphate + Pantothenate (R02473, EC 6.3.2.1). Catalysed by pantoate--beta-alanine ligase: panC (AABL52_19170).

## Reaction sequence 4
1. Pimeloyl-[acyl-carrier protein] => 8-Amino-7-oxononanoate. Pimeloyl-[acyl-carrier protein] + L-Alanine <=> 8-Amino-7-oxononanoate + Acyl-carrier protein + CO2 (R10124, EC 2.3.1.47). Catalysed by 8-amino-7-oxononanoate synthase: bioF (AABL52_06855).
2. New starting compound: Pimeloyl-CoA => 8-Amino-7-oxononanoate. Pimeloyl-CoA + L-Alanine <=> 8-Amino-7-oxononanoate + CoA + CO2 (R03210, EC 2.3.1.47). Catalysed by 8-amino-7-oxononanoate synthase: bioF.
3. 8-Amino-7-oxononanoate => 7,8-Diaminononanoate. S-Adenosyl-L-methionine + 8-Amino-7-oxononanoate <=> S-Adenosyl-4-methylthio-2-oxobutanoate + 7,8-Diaminononanoate (R03231, EC 2.6.1.62). Catalysed by adenosylmethionine---8-amino-7-oxononanoate aminotransferase: bioA (AABL52_06845).
4. 7,8-Diaminononanoate => Dethiobiotin. ATP + 7,8-Diaminononanoate + CO2 <=> ADP + Orthophosphate + Dethiobiotin (R03182, EC 6.3.3.3). Catalysed by dethiobiotin synthetase: bioD (AABL52_06850).
5. Dethiobiotin => Biotin. Dethiobiotin + Sulfur donor + 2 S-Adenosyl-L-methionine + 2 e- + 2 H+ <=> Biotin + 2 L-Methionine + 2 5'-Deoxyadenosine (R01078, EC 2.8.1.6). Catalysed by biotin synthase: bioB (AABL52_06870).

## Reaction sequence 5 (genes listed for only part of it)
1. IMP => N6-(1,2-Dicarboxyethyl)-AMP. Reaction R01135.
2. N6-(1,2-Dicarboxyethyl)-AMP => AMP. N6-(1,2-Dicarboxyethyl)-AMP <=> Fumarate + AMP (R01083, EC 4.3.2.2). Catalysed by adenylosuccinate lyase: purB (AABL52_25370).
3. AMP => ADP. Reaction R00127 or R00333.
4. ADP => ATP. ATP + NDP <=> ADP + Nucleoside triphosphate (R00331, EC 2.7.4.6). Catalysed by nucleoside-diphosphate kinase: ndk.

## Reaction sequence 6 (genes listed for only part of it)
1. L-Glutamate => L-Glutamyl-tRNA(Glu). tRNA(Glu) + L-Glutamate + ATP <=> L-Glutamyl-tRNA(Glu) + Diphosphate + AMP (R05578, EC 6.1.1.24). Catalysed by nondiscriminating glutamyl-tRNA synthetase: gltX (AABL52_26530).
2. L-Glutamyl-tRNA(Glu) => (S)-4-Amino-5-oxopentanoate. L-Glutamyl-tRNA(Glu) + NADPH + H+ <=> (S)-4-Amino-5-oxopentanoate + tRNA(Glu) + NADP+ (R04109, EC 1.2.1.70). Catalysed by glutamyl-tRNA reductase: hemA (AABL52_05135).
3. (S)-4-Amino-5-oxopentanoate => 5-Aminolevulinate. Reaction R02272.
4. 5-Aminolevulinate => Porphobilinogen. 2 5-Aminolevulinate <=> Porphobilinogen + 2 H2O (R00036, EC 4.2.1.24). Catalysed by porphobilinogen synthase: hemB (AABL52_05155).
5. Porphobilinogen => Hydroxymethylbilane. 4 Porphobilinogen + H2O <=> Hydroxymethylbilane + 4 Ammonia (R00084, EC 2.5.1.61). Catalysed by hydroxymethylbilane synthase: hemC (AABL52_05145).
6. Hydroxymethylbilane => Uroporphyrinogen III. Hydroxymethylbilane <=> Uroporphyrinogen III + H2O (R03165, EC 4.2.1.75). Catalysed by uroporphyrinogen-III synthase: hemD (AABL52_05150).
7. Uroporphyrinogen III => Coproporphyrinogen III. Uroporphyrinogen III <=> Coproporphyrinogen III + 4 CO2 (R03197, EC 4.1.1.37). Catalysed by uroporphyrinogen decarboxylase: hemE (AABL52_21470).
8. Coproporphyrinogen III => Protoporphyrinogen IX. Reaction R03220 or R06895.
9. Protoporphyrinogen IX => Protoporphyrin. Protoporphyrinogen IX + 3 Oxygen <=> Protoporphyrin + 3 Hydrogen peroxide (R03222, EC 1.3.3.4). Catalysed by protoporphyrinogen/coproporphyrinogen III oxidase: hemY (AABL52_21460).
10. Protoporphyrin => Heme. Protoporphyrin + Fe2+ <=> Heme + 2 H+ (R00310, EC 4.98.1.1). Catalysed by protoporphyrin/coproporphyrin ferrochelatase: hemH (AABL52_21465).

## Reaction sequence 7 (genes listed for only part of it)
1. L-Glutamyl-tRNA(Glu) => (S)-4-Amino-5-oxopentanoate. Reaction R04109 (hemA), as in step 2 of reaction sequence 6.
2. (S)-4-Amino-5-oxopentanoate => 5-Aminolevulinate. Reaction R02272.
3. 5-Aminolevulinate => Porphobilinogen. Reaction R00036 (hemB), as in step 4 of reaction sequence 6.
4. Porphobilinogen => Hydroxymethylbilane. Reaction R00084 (hemC), as in step 5 of reaction sequence 6.
5. Hydroxymethylbilane => Uroporphyrinogen III. Reaction R03165 (hemD), as in step 6 of reaction sequence 6.
6. Uroporphyrinogen III => Coproporphyrinogen III. Reaction R03197 (hemE), as in step 7 of reaction sequence 6.
7. Coproporphyrinogen III => Coproporphyrin III. Coproporphyrinogen III + 3 Oxygen <=> Coproporphyrin III + 3 Hydrogen peroxide (R04178, EC 1.3.3.15). Catalysed by protoporphyrinogen/coproporphyrinogen III oxidase: hemY.
8. Coproporphyrin III => Fe-coproporphyrin III. Fe-coproporphyrin III + 2 H+ <=> Coproporphyrin III + Fe2+ (R11329, EC 4.99.1.9). Catalysed by protoporphyrin/coproporphyrin ferrochelatase: hemH.
9. Fe-coproporphyrin III => Heme. Reaction R11522.

## Reaction sequence 8 (genes listed for only part of it)
1. GTP => 2,5-Diamino-6-(5-phospho-D-ribosylamino)pyrimidin-4(3H)-one. GTP + 4 H2O <=> Formate + 2,5-Diamino-6-(5-phospho-D-ribosylamino)pyrimidin-4(3H)-one + 2 Orthophosphate (R00425, EC 3.5.4.25). Catalysed by 3,4-dihydroxy 2-butanone 4-phosphate synthase / GTP cyclohydrolase II: ribBA (AABL52_06885).
2. 2,5-Diamino-6-(5-phospho-D-ribosylamino)pyrimidin-4(3H)-one => 5-Amino-6-(5'-phosphoribosylamino)uracil. 2,5-Diamino-6-(5-phospho-D-ribosylamino)pyrimidin-4(3H)-one + H2O <=> 5-Amino-6-(5'-phosphoribosylamino)uracil + Ammonia (R03459, EC 3.5.4.26). Catalysed by diaminohydroxyphosphoribosylaminopyrimidine deaminase / 5-amino-6-(5-phosphoribosylamino)uracil reductase: ribD (AABL52_06895).
3. 5-Amino-6-(5'-phosphoribosylamino)uracil => 5-Amino-6-(5'-phospho-D-ribitylamino)uracil. 5-Amino-6-(5'-phospho-D-ribitylamino)uracil + NADP+ <=> 5-Amino-6-(5'-phosphoribosylamino)uracil + NADPH + H+ (R03458, EC 1.1.1.193). Catalysed by diaminohydroxyphosphoribosylaminopyrimidine deaminase / 5-amino-6-(5-phosphoribosylamino)uracil reductase: ribD.
4. 5-Amino-6-(5'-phospho-D-ribitylamino)uracil => 5-Amino-6-(1-D-ribitylamino)uracil. Reaction R07280.
5. New starting compound: D-Ribulose 5-phosphate => L-3,4-Dihydroxybutan-2-one 4-phosphate. D-Ribulose 5-phosphate <=> L-3,4-Dihydroxybutan-2-one 4-phosphate + Formate (R07281, EC 4.1.99.12). Catalysed by 3,4-dihydroxy 2-butanone 4-phosphate synthase / GTP cyclohydrolase II: ribBA.
6. 5-Amino-6-(1-D-ribitylamino)uracil + L-3,4-Dihydroxybutan-2-one 4-phosphate => 6,7-Dimethyl-8-(D-ribityl)lumazine. 5-Amino-6-(1-D-ribitylamino)uracil + L-3,4-Dihydroxybutan-2-one 4-phosphate <=> 6,7-Dimethyl-8-(D-ribityl)lumazine + 2 H2O + Orthophosphate (R04457, EC 2.5.1.78). Catalysed by 6,7-dimethyl-8-ribityllumazine synthase: ribH (AABL52_06880).
7. 6,7-Dimethyl-8-(D-ribityl)lumazine => Riboflavin. 2 6,7-Dimethyl-8-(D-ribityl)lumazine <=> Riboflavin + 5-Amino-6-(1-D-ribitylamino)uracil (R00066, EC 2.5.1.9). Catalysed by riboflavin synthase: ribE (AABL52_06890).
8. Riboflavin => FMN. Reaction R00549.
9. FMN => FAD. Reaction R00161.

## Reaction sequence 9 (genes listed for only part of it)
1. L-Glutamine => Carbamoyl phosphate. 2 ATP + L-Glutamine + HCO3- + H2O <=> 2 ADP + Orthophosphate + L-Glutamate + Carbamoyl phosphate (R00575, EC 6.3.5.5). Catalysed by carbamoyl-phosphate synthase large subunit: carB (AABL52_08060).
2. Carbamoyl phosphate => N-Carbamoyl-L-aspartate. Carbamoyl phosphate + L-Aspartate <=> Orthophosphate + N-Carbamoyl-L-aspartate (R01397, EC 2.1.3.2). Catalysed by aspartate carbamoyltransferase catalytic subunit: pyrB (AABL52_08045).
3. N-Carbamoyl-L-aspartate => (S)-Dihydroorotate. Reaction R01993.
4. (S)-Dihydroorotate => Orotate. (S)-Dihydroorotate + NAD+ <=> Orotate + H+ + NADH (R01869, EC 1.3.1.14). Catalysed by dihydroorotate dehydrogenase electron transfer subunit: pyrK (AABL52_08065); dihydroorotate dehydrogenase (NAD+) catalytic subunit: pyrD (AABL52_08070).
5. Orotate + 5-Phospho-alpha-D-ribose 1-diphosphate => Orotidine 5'-phosphate. Orotidine 5'-phosphate + Diphosphate <=> Orotate + 5-Phospho-alpha-D-ribose 1-diphosphate (R01870, EC 2.4.2.10). Catalysed by orotate phosphoribosyltransferase: pyrE (AABL52_08080).
6. Orotidine 5'-phosphate => UMP. Orotidine 5'-phosphate <=> UMP + CO2 (R00965, EC 4.1.1.23). Catalysed by orotidine-5'-phosphate decarboxylase: pyrF (AABL52_08075).

## Reaction sequence 10 (genes listed for only part of it)
1. L-Tryptophan => L-Formylkynurenine. L-Tryptophan + Oxygen <=> L-Formylkynurenine (R00678, EC 1.13.11.11). Catalysed by tryptophan 2,3-dioxygenase: kynA (AABL52_13615).
2. L-Formylkynurenine => L-Kynurenine. Reaction R01959.
3. L-Kynurenine => 3-Hydroxy-L-kynurenine. Reaction R01960.
4. 3-Hydroxy-L-kynurenine => 3-Hydroxyanthranilate. 3-Hydroxy-L-kynurenine + H2O <=> 3-Hydroxyanthranilate + L-Alanine (R02668, EC 3.7.1.3). Catalysed by kynureninase: kynU (AABL52_13605).
5. 3-Hydroxyanthranilate => 2-Amino-3-carboxymuconate semialdehyde. Reaction R02665.
6. 2-Amino-3-carboxymuconate semialdehyde => Quinolinate. Quinolinate + H2O <=> 2-Amino-3-carboxymuconate semialdehyde (R04293). Non-enzymatic.
7. Quinolinate => Nicotinate D-ribonucleotide. Nicotinate D-ribonucleotide + Diphosphate + CO2 <=> Quinolinate + 5-Phospho-alpha-D-ribose 1-diphosphate (R03348, EC 2.4.2.19). Catalysed by nicotinate-nucleotide pyrophosphorylase (carboxylating): nadC (AABL52_05315).
8. Nicotinate D-ribonucleotide => Deamino-NAD+. ATP + Nicotinate D-ribonucleotide <=> Diphosphate + Deamino-NAD+ (R03005, EC 2.7.7.18). Catalysed by nicotinate-nucleotide adenylyltransferase: nadD (AABL52_05790).
9. Deamino-NAD+ => NAD+. ATP + Deamino-NAD+ + Ammonia <=> AMP + Diphosphate + NAD+ (R00189, EC 6.3.1.5). Catalysed by NAD+ synthase: nadE (AABL52_17140).

## Reaction sequence 11 (genes listed for only part of it)
1. Sulfur-carrier protein => Adenylyl-[sulfur-carrier protein]. Reaction R07459.
2. Adenylyl-[sulfur-carrier protein] => Thiocarboxy-[sulfur-carrier protein]. [Enzyme]-S-sulfanylcysteine + Adenylyl-[sulfur-carrier protein] + Reduced acceptor <=> AMP + Thiocarboxy-[sulfur-carrier protein] + [Enzyme]-cysteine + Acceptor (R07461, EC 2.8.1.4). Catalysed by tRNA uracil 4-sulfurtransferase: thiI (AABL52_04265).
3. New starting compound: Glycine => Iminoglycine. Glycine + Oxygen <=> Iminoglycine + Hydrogen peroxide (R07463, EC 1.4.3.19). Catalysed by glycine oxidase: thiO (AABL52_23290).
4. 1-Deoxy-D-xylulose 5-phosphate + Iminoglycine + Thiocarboxy-[sulfur-carrier protein] => 2-[(2R,5Z)-2-Carboxy-4-methylthiazol-5(2H)-ylidene]ethyl phosphate. 1-Deoxy-D-xylulose 5-phosphate + Iminoglycine + Thiocarboxy-[sulfur-carrier protein] <=> 2-[(2R,5Z)-2-Carboxy-4-methylthiazol-5(2H)-ylidene]ethyl phosphate + Sulfur-carrier protein + 2 H2O (R10247, EC 2.8.1.10). Catalysed by thiazole synthase: thiG (AABL52_23280).
5. 2-[(2R,5Z)-2-Carboxy-4-methylthiazol-5(2H)-ylidene]ethyl phosphate => 2-(2-Carboxy-4-methylthiazol-5-yl)ethyl phosphate. Reaction R09977.
6. New starting compound: Aminoimidazole ribotide => 4-Amino-2-methyl-5-(phosphooxymethyl)pyrimidine. Aminoimidazole ribotide + S-Adenosyl-L-methionine <=> 4-Amino-2-methyl-5-(phosphooxymethyl)pyrimidine + 5'-Deoxyadenosine + L-Methionine + Formate + CO (R03472, EC 4.1.99.17). Catalysed by phosphomethylpyrimidine synthase: thiC (AABL52_01445).
7. 4-Amino-2-methyl-5-(phosphooxymethyl)pyrimidine => 4-Amino-5-hydroxymethyl-2-methylpyrimidine diphosphate. Reaction R04509.
8. 4-Amino-5-hydroxymethyl-2-methylpyrimidine diphosphate + 2-(2-Carboxy-4-methylthiazol-5-yl)ethyl phosphate => Thiamin monophosphate. 4-Amino-5-hydroxymethyl-2-methylpyrimidine diphosphate + 2-(2-Carboxy-4-methylthiazol-5-yl)ethyl phosphate <=> Thiamin monophosphate + Diphosphate + CO2 (R10712, EC 2.5.1.3). Catalysed by thiamine-phosphate pyrophosphorylase: thiE (AABL52_24920).
9. Thiamin monophosphate => Thiamin diphosphate. Reaction R00617.

## Reaction sequence 12 (genes listed for only part of it)
1. Tetrahydrofolate => 5,10-Methylenetetrahydrofolate. 5,10-Methylenetetrahydrofolate + Glycine + H2O <=> Tetrahydrofolate + L-Serine (R00945, EC 2.1.2.1). Catalysed by glycine hydroxymethyltransferase: glyA (AABL52_00955).
2. 5,10-Methylenetetrahydrofolate <=> 5,10-Methenyltetrahydrofolate. 5,10-Methylenetetrahydrofolate + NADP+ <=> 5,10-Methenyltetrahydrofolate + NADPH (R01220, EC 1.5.1.5). Catalysed by methylenetetrahydrofolate dehydrogenase (NADP+) / methenyltetrahydrofolate cyclohydrolase: folD (AABL52_06545).
3. 5,10-Methenyltetrahydrofolate <=> 10-Formyltetrahydrofolate. 5,10-Methenyltetrahydrofolate + H2O <=> 10-Formyltetrahydrofolate + H+ (R01655, EC 3.5.4.9). Catalysed by methylenetetrahydrofolate dehydrogenase (NADP+) / methenyltetrahydrofolate cyclohydrolase: folD.
4. 10-Formyltetrahydrofolate => Tetrahydrofolate. Reaction R00943.

## Reaction sequence 13 (genes listed for only part of it)
1. Octanoyl-[acp] => [Lipoyl-carrier protein E2]-N6-octanoyl-L-lysine. Reaction R12427.
2. [Lipoyl-carrier protein E2]-N6-octanoyl-L-lysine => Enzyme N6-(dihydrolipoyl)lysine. [Lipoyl-carrier protein E2]-N6-octanoyl-L-lysine + [Fe-S] cluster scaffold protein carrying a [4Fe-4S]2+ cluster + 2 S-Adenosyl-L-methionine + 2 Reduced [2Fe-2S] ferredoxin + 8 H+ <=> Enzyme N6-(dihydrolipoyl)lysine + [Fe-S] cluster scaffold protein + 2 Hydrogen sulfide + 4 Fe2+ + 2 L-Methionine + 2 5'-Deoxyadenosine + 2 Oxidized [2Fe-2S] ferredoxin (R12423, EC 2.8.1.8). Catalysed by lipoyl synthase: lipA (AABL52_02580).
3. From the substrate of step 1: Octanoyl-[acp] => [Glycine cleavage system H]-N6-octanoyl-L-lysine. Reaction R12428.
4. [Glycine cleavage system H]-N6-octanoyl-L-lysine => Dihydrolipoylprotein. [Glycine cleavage system H]-N6-octanoyl-L-lysine + [Fe-S] cluster scaffold protein carrying a [4Fe-4S]2+ cluster + 2 S-Adenosyl-L-methionine + 2 Reduced [2Fe-2S] ferredoxin + 8 H+ <=> Dihydrolipoylprotein + [Fe-S] cluster scaffold protein + 2 Hydrogen sulfide + 4 Fe2+ + 2 L-Methionine + 2 5'-Deoxyadenosine + 2 Oxidized [2Fe-2S] ferredoxin (R12424, EC 2.8.1.8). Catalysed by lipoyl synthase: lipA.

## Further reactions
  Uroporphyrinogen III => Precorrin 2. 2 S-Adenosyl-L-methionine + Uroporphyrinogen III <=> 2 S-Adenosyl-L-homocysteine + Precorrin 2 (R03194, EC 2.1.1.107). Catalysed by uroporphyrin-III C-methyltransferase: cobA (AABL52_19735).
  Isochorismate => 2-Succinyl-5-enolpyruvyl-6-hydroxy-3-cyclohexene-1-carboxylate. Isochorismate + 2-Oxoglutarate <=> 2-Succinyl-5-enolpyruvyl-6-hydroxy-3-cyclohexene-1-carboxylate + CO2 (R08165, EC 2.2.1.9). Catalysed by 2-succinyl-5-enolpyruvyl-6-hydroxy-3-cyclohexene-1-carboxylate synthase: menD (AABL52_03195).
  (1R,6R)-6-Hydroxy-2-succinylcyclohexa-2,4-diene-1-carboxylate => 2-Succinylbenzoate. 2-Succinylbenzoate + H2O <=> (1R,6R)-6-Hydroxy-2-succinylcyclohexa-2,4-diene-1-carboxylate (R04031, EC 4.2.1.113). Catalysed by o-succinylbenzoate synthase: menC (AABL52_03215).
  2-Succinylbenzoyl-CoA => 1,4-Dihydroxy-2-naphthoyl-CoA. 2-Succinylbenzoyl-CoA <=> 1,4-Dihydroxy-2-naphthoyl-CoA + H2O (R07263, EC 4.1.3.36). Catalysed by naphthoate synthase: menB (AABL52_03205).
  1,4-Dihydroxy-2-naphthoyl-CoA => 1,4-Dihydroxy-2-naphthoate. 1,4-Dihydroxy-2-naphthoyl-CoA + H2O <=> 1,4-Dihydroxy-2-naphthoate + CoA (R07262, EC 3.1.2.28). Catalysed by 1,4-dihydroxy-2-naphthoyl-CoA hydrolase: AABL52_02880.
  7,8-Dihydroneopterin => 6-(Hydroxymethyl)-7,8-dihydropterin. 7,8-Dihydroneopterin <=> Glycolaldehyde + 6-(Hydroxymethyl)-7,8-dihydropterin (R03504, EC 4.1.2.25). Catalysed by 7,8-dihydroneopterin aldolase/epimerase/oxygenase: folB (AABL52_26675).
  6-(Hydroxymethyl)-7,8-dihydropterin => Dihydropteroate. 6-(Hydroxymethyl)-7,8-dihydropterin + 4-Aminobenzoate <=> Dihydropteroate + H2O (R03066, EC 2.5.1.15). Catalysed by dihydropteroate synthase: folP (AABL52_26680).
  6-Hydroxymethyl-7,8-dihydropterin diphosphate => Dihydropteroate. 6-Hydroxymethyl-7,8-dihydropterin diphosphate + 4-Aminobenzoate <=> Diphosphate + Dihydropteroate (R03067, EC 2.5.1.15). Catalysed by dihydropteroate synthase: folP.
  D-Glucose 1-phosphate => UDP-glucose. UTP + D-Glucose 1-phosphate <=> Diphosphate + UDP-glucose (R00289, EC 2.7.7.9). Catalysed by UTP--glucose-1-phosphate uridylyltransferase: bpsC (AABL52_01175), galU (AABL52_02860), galU (AABL52_14000).
  2-Oxo-3-hydroxy-4-phosphobutanoate <=> O-Phospho-4-hydroxy-L-threonine. O-Phospho-4-hydroxy-L-threonine + 2-Oxoglutarate <=> 2-Oxo-3-hydroxy-4-phosphobutanoate + L-Glutamate (R05085, EC 2.6.1.52). Catalysed by phosphoserine aminotransferase: serC (AABL52_11290).
  Pantetheine 4'-phosphate => Dephospho-CoA. ATP + Pantetheine 4'-phosphate <=> Diphosphate + Dephospho-CoA (R03035, EC 2.7.7.3). Catalysed by pantetheine-phosphate adenylyltransferase: coaD (AABL52_07845).
  Iminoaspartate => Quinolinate. Quinolinate + 2 H2O + Orthophosphate <=> Iminoaspartate + Glycerone phosphate (R04292, EC 2.5.1.72). Catalysed by quinolinate synthase: nadA (AABL52_05320).
  Pantothenate => D-4'-Phosphopantothenate. ATP + Pantothenate <=> ADP + D-4'-Phosphopantothenate (R03018, EC 2.7.1.33). Catalysed by type II pantothenate kinase: coaW (AABL52_12890).
  GTP => (8S)-3',8-Cyclo-7,8-dihydroguanosine 5'-triphosphate. GTP + S-Adenosyl-L-methionine + Reduced acceptor <=> (8S)-3',8-Cyclo-7,8-dihydroguanosine 5'-triphosphate + 5'-Deoxyadenosine + L-Methionine + Acceptor (R09394, EC 4.1.99.22). Catalysed by GTP 3',8-cyclase: moaA (AABL52_03865), moaA (AABL52_09790), moaA (AABL52_16435).
  (8S)-3',8-Cyclo-7,8-dihydroguanosine 5'-triphosphate => Precursor Z. (8S)-3',8-Cyclo-7,8-dihydroguanosine 5'-triphosphate + H2O <=> Precursor Z + Diphosphate (R11372, EC 4.6.1.17). Catalysed by cyclic pyranopterin monophosphate synthase: moaC (AABL52_03875).
  8-Amino-7-(carboxyamino)nonanoate => Dethiobiotin. 8-Amino-7-(carboxyamino)nonanoate + ATP <=> Dethiobiotin + ADP + Orthophosphate (R12934, EC 6.3.3.3). Catalysed by dethiobiotin synthetase: bioD.
  D-Ribose 5-phosphate + D-Glyceraldehyde 3-phosphate + L-Glutamine => Pyridoxal phosphate. D-Ribose 5-phosphate + D-Glyceraldehyde 3-phosphate + L-Glutamine <=> Pyridoxal phosphate + L-Glutamate + 3 H2O + Orthophosphate (R10089, EC 4.3.3.6). Catalysed by pyridoxal 5'-phosphate synthase pdxS subunit: pdxS (AABL52_27010); pyridoxal 5'-phosphate synthase pdxT subunit: pdxT (AABL52_27005).
  4-Amino-4-deoxychorismate => 4-Aminobenzoate. 4-Amino-4-deoxychorismate <=> 4-Aminobenzoate + Pyruvate (R05553, EC 4.1.3.38). Catalysed by 4-amino-4-deoxychorismate lyase: pabC (AABL52_26685).
  Heme => Heme O. Heme + H2O + trans,trans-Farnesyl diphosphate <=> Heme O + Diphosphate (R07411, EC 2.5.1.141). Catalysed by heme o synthase: ctaB (AABL52_07770).
  GTP => 7,8-Dihydroneopterin 3'-triphosphate. GTP + H2O <=> 7,8-Dihydroneopterin 3'-triphosphate + Formate (R00424, EC 3.5.4.16). Catalysed by GTP cyclohydrolase IA: folE (AABL52_19315).
  7,8-Dihydroneopterin 3'-triphosphate => 6-Pyruvoyltetrahydropterin. 7,8-Dihydroneopterin 3'-triphosphate <=> 6-Pyruvoyltetrahydropterin + Triphosphate (R04286, EC 4.2.3.12). Catalysed by 6-pyruvoyltetrahydropterin/6-carboxytetrahydropterin synthase: queD (AABL52_20165).
  4-Methyl-5-(2-phosphooxyethyl)thiazole + 4-Amino-5-hydroxymethyl-2-methylpyrimidine diphosphate => Thiamin monophosphate. 4-Amino-5-hydroxymethyl-2-methylpyrimidine diphosphate + 4-Methyl-5-(2-phosphooxyethyl)thiazole <=> Diphosphate + Thiamin monophosphate (R03223, EC 2.5.1.3). Catalysed by thiamine-phosphate pyrophosphorylase: thiE.
  5-(2-Hydroxyethyl)-4-methylthiazole => 4-Methyl-5-(2-phosphooxyethyl)thiazole. ATP + 5-(2-Hydroxyethyl)-4-methylthiazole <=> ADP + 4-Methyl-5-(2-phosphooxyethyl)thiazole (R04448, EC 2.7.1.50). Catalysed by hydroxyethylthiazole kinase: thiM (AABL52_24925).
  Enzyme N6-(dihydrolipoyl)lysine <=> Enzyme N6-(lipoyl)lysine. Enzyme N6-(dihydrolipoyl)lysine + NAD+ <=> Enzyme N6-(lipoyl)lysine + NADH + H+ (R07618, EC 1.8.1.4). Catalysed by dihydrolipoyl dehydrogenase: lpdA (AABL52_06635), lpdA (AABL52_07635), lpdA (AABL52_13545).
  Pyridoxal <=> Pyridoxal phosphate. ATP + Pyridoxal <=> ADP + Pyridoxal phosphate (R00174, EC 2.7.1.35). Catalysed by pyridoxine kinase: pdxK (AABL52_00470).
  L-Methionine => S-Adenosyl-L-methionine. Orthophosphate + Diphosphate + S-Adenosyl-L-methionine <=> ATP + L-Methionine + H2O (R00177, EC 2.5.1.6). Catalysed by S-adenosylmethionine synthetase: metK (AABL52_03660).
  Pyridoxine <=> Pyridoxine phosphate. ATP + Pyridoxine <=> ADP + Pyridoxine phosphate (R01909, EC 2.7.1.35). Catalysed by pyridoxine kinase: pdxK.
  Octanoic acid => [Lipoyl-carrier protein E2]-N6-octanoyl-L-lysine. ATP + Octanoic acid + Lipoyl-carrier protein E2 <=> [Lipoyl-carrier protein E2]-N6-octanoyl-L-lysine + AMP + Diphosphate (R12429, EC 6.3.1.20). Catalysed by lipoate---protein ligase: AABL52_21365.

## Other genes on the map
  folK (AABL52_26670): 2-amino-4-hydroxy-6-hydroxymethyldihydropteridine diphosphokinase [K00950; EC 2.7.6.3]

The pathway described above: Biosynthesis of cofactors - Bacillus paramobilis
KEGG pathway bpam01240
Class: Pathway map

## Modules complete in this genome
  Adenine ribonucleotide biosynthesis, IMP => ADP,ATP (M00049)
  Pyrimidine ribonucleotide biosynthesis, UMP => UDP/UTP,CDP/CTP (M00052)
  Menaquinone biosynthesis, chorismate (+ polyprenyl-PP) => menaquinol (M00116)
  Pantothenate biosynthesis, valine/L-aspartate => pantothenate (M00119)
  Coenzyme A biosynthesis, pantothenate => CoA (M00120)
  Biotin biosynthesis, pimeloyl-ACP/CoA => biotin (M00123)
  Pimeloyl-ACP biosynthesis, BioC-BioH pathway, malonyl-ACP => pimeloyl-ACP (M00572)
  Lipoic acid biosynthesis, animals and bacteria, octanoyl-ACP => dihydrolipoyl-H => dihydrolipoyl-E2 (M00883)
  Pyridoxal phosphate biosynthesis, R5P + glyceraldehyde-3P + glutamine => pyridoxal-P (M00916)
